Cardiolipin Biosynthesis CL(8:0/11:0/12:0/15:0) (SMP0667508)

Organism: Rattus norvegicus
Category: Metabolite Pathway / Metabolic
Propagated by homology from SMP0226615

Description:
Cardiolipin (CL) is an important component of the inner mitochondrial membrane where it constitutes about 20% of the total lipid composition. It is essential for the optimal function of numerous enzymes that are involved in mitochondrial energy metabolism (Wikipedia). Cardiolipin biosynthesis occurs mainly in the mitochondria, but there also exists an alternative synthesis route for CDP-diacylglycerol that takes place in the endoplasmic reticulum. This second route may supplement this pathway. All membrane-localized enzymes are coloured dark green in the image. First, dihydroxyacetone phosphate (or glycerone phosphate) from glycolysis is used by the cytosolic enzyme glycerol-3-phosphate dehydrogenase [NAD(+)] to synthesize sn-glycerol 3-phosphate. Second, the mitochondrial outer membrane enzyme glycerol-3-phosphate acyltransferase esterifies an acyl-group to the sn-1 position of sn-glycerol 3-phosphate to form 1-acyl-sn-glycerol 3-phosphate (lysophosphatidic acid or LPA). Third, the enzyme 1-acyl-sn-glycerol-3-phosphate acyltransferase converts LPA into phosphatidic acid (PA or 1,2-diacyl-sn-glycerol 3-phosphate) by esterifying an acyl-group to the sn-2 position of the glycerol backbone. PA is then transferred to the inner mitochondrial membrane to continue cardiolipin synthesis. Fourth, magnesium-dependent phosphatidate cytidylyltransferase catalyzes the conversion of PA into CDP-diacylglycerol. Fifth, CDP-diacylglycerol--glycerol-3-phosphate 3-phosphatidyltransferase synthesizes phosphatidylglycerophosphate (PGP). Sixth, phosphatidylglycerophosphatase and protein-tyrosine phosphatase dephosphorylates PGP to form phosphatidylglycerol (PG). Last, cardiolipin synthase catalyzes the synthesis of cardiolipin by transferring a phosphatidyl group from a second CDP-diacylglycerol to PG. It requires a divalent metal cation cofactor.

References:
PMID 15057822, PMID 22673903, PMID 15489334, PMID 15632090